Transport, Outer Membrane Porin in an organism or community that the file does not name (part 2 of 2)
Subsystem of iECs_1301 (pascalaldo/bigg_models_data), a genome-scale metabolic model of an organism or community that the file does not name. It holds 288 reactions and 8 genes.
The model file names no subsystems; reactions are grouped by the subsystem or pathway that their identifiers have in BiGG, VMH, KEGG or MetaCyc, so a group may be only a fragment of its pathway.

143. hydrogen peroxide transport via diffusion (external)
   Hydrogen peroxide [extracellular space] <-> Hydrogen peroxide [periplasm]
   Genes: ECs0268 or ECs1012 or ompN or ECs3104

144. H2O transport via diffusion (extracellular to periplasm)
   H2O [extracellular space] <-> H2O [periplasm]
   Genes: ECs1041 or ECs4797 or ECs3104 or ECs0268 or ECs1898 or ompN or ECs1012 (can also be spontaneous)

145. h2s transport via diffusion (extracellular to periplasm)
   Hydrogen sulfide [extracellular space] <-> Hydrogen sulfide [periplasm]
   Genes: ECs0268 or ECs1012 or ompN or ECs3104

146. hydrogen transport via diffusion (extracellular to periplasm)
   H2 [extracellular space] <-> H2 [periplasm]
   Genes: ECs0268 or ECs1012 or ompN or ECs3104

147. 3-hydroxycinnamic acid transport via diffusion (extracellular to periplasm)
   3-hydroxycinnamic acid [extracellular space] <-> 3-hydroxycinnamic acid [periplasm]
   Genes: ECs0268 or ECs1012 or ompN or ECs3104

148. mercury (Hg+2) transport via diffusion (extracellular to periplasm)
   Hg2+ [extracellular space] <-> Hg2+ [periplasm]
   Genes: ECs0268 or ECs1012 or ompN or ECs3104

149. L-histidine transport via diffusion (extracellular to periplasm)
   L-Histidine [extracellular space] <-> L-Histidine [periplasm]
   Genes: ECs0268 or ECs1012 or ompN or ECs3104

150. L-homoserine transport via diffusion (extracellular to periplasm)
   L-Homoserine [extracellular space] <-> L-Homoserine [periplasm]
   Genes: ECs0268 or ECs1012 or ompN or ECs3104

151. 3-(3-hydroxyphenyl)propionate transport via diffusion (extracellular to periplasm)
   3-(3-hydroxy-phenyl)propionate [extracellular space] <-> 3-(3-hydroxy-phenyl)propionate [periplasm]
   Genes: ECs1012 or ompN or ECs3104 or ECs0268

152. Hexanoate transport via diffusion (extracellular to periplasm)
   Hexanoate (n-C6:0) [extracellular space] <-> Hexanoate (n-C6:0) [periplasm]
   Genes: ECs3104 or ECs0268 or ECs1012 or ompN

153. Hypoxanthine transport via diffusion (extracellular to periplasm)
   Hypoxanthine [extracellular space] <-> Hypoxanthine [periplasm]
   Genes: ECs0268 or ECs1012 or ompN or ECs3104

154. proton transport via diffusion (extracellular to periplasm)
   H+ [extracellular space] <-> H+ [periplasm]
   Genes: ECs1012 or ompN or ECs3104 or ECs0268

155. L-idonate transport via diffusion (extracellular to periplasm)
   L-Idonate [extracellular space] <-> L-Idonate [periplasm]
   Genes: ECs0268 or ECs1012 or ompN or ECs3104

156. L-isoleucine transport via diffusion (extracellular to periplasm)
   L-Isoleucine [extracellular space] <-> L-Isoleucine [periplasm]
   Genes: ECs0268 or ECs1012 or ompN or ECs3104

157. IMP transport via diffusion (extracellular to periplasm)
   IMP [extracellular space] <-> IMP [periplasm]
   Genes: ECs0268 or ECs1012 or ompN or ECs3104

158. Indole transport via diffusion (extracellular to periplasm)
   Indole [extracellular space] <-> Indole [periplasm]
   Genes: ECs0268 or ECs1012 or ompN or ECs3104

159. inositol transport via diffusion (extracellular to periplasm)
   myo-Inositol [extracellular space] <-> myo-Inositol [periplasm]
   Genes: ECs0268 or ECs1012 or ompN or ECs3104

160. isethionate transport via diffusion (extracellular to periplasm)
   Isethionic acid [extracellular space] <-> Isethionic acid [periplasm]
   Genes: ECs0268 or ECs1012 or ompN or ECs3104

161. potassium transport via diffusion (extracellular to periplasm)
   potassium [extracellular space] <-> potassium [periplasm]
   Genes: ECs0268 or ECs1012 or ompN or ECs3104

162. L-alanyl-D-glutamate transport via diffusion (extracellular to periplasm)
   L-alanine-D-glutamate [extracellular space] <-> L-alanine-D-glutamate [periplasm]
   Genes: ECs3104 or ompN or ECs0268 or ECs1012

163. L-alanyl-L-glutamate transport via diffusion (extracellular to periplasm)
   L-alanine-L-glutamate [extracellular space] <-> L-alanine-L-glutamate [periplasm]
   Genes: ECs3104 or ompN or ECs0268 or ECs1012

164. Lactose transport via diffusion (extracellular to periplasm)
   Lactose [extracellular space] <-> Lactose [periplasm]
   Genes: ECs0268 or ECs1012 or ompN or ECs3104

165. L-leucine transport via diffusion (extracellular to periplasm)
   L-Leucine [extracellular space] <-> L-Leucine [periplasm]
   Genes: ECs0268 or ECs1012 or ompN or ECs3104

166. lipoate transport via diffusion (extracellular to periplasm)
   Lipoate [extracellular space] <-> Lipoate [periplasm]
   Genes: ompN or ECs3104 or ECs1012 or ECs0268

167. L-lysine transport via diffusion (extracellular to periplasm)
   L-Lysine [extracellular space] <-> L-Lysine [periplasm]
   Genes: ECs0268 or ECs1012 or ompN or ECs3104

168. L-Lyxose transport via diffusion (extracellular to periplasm)
   L-Lyxose [extracellular space] <-> L-Lyxose [periplasm]
   Genes: ECs0268 or ECs1012 or ompN or ECs3104

169. D-Malate transport via diffusion (extracellular to periplasm)
   D-Malate [extracellular space] <-> D-Malate [periplasm]
   Genes: ECs3104 or ompN or ECs0268 or ECs1012

170. Malate transport via diffusion (extracellular to periplasm)
   L-Malate [extracellular space] <-> L-Malate [periplasm]
   Genes: ECs0268 or ECs1012 or ompN or ECs3104

171. Mannose 6-phosphate transport via diffusion (extracellular to periplasm)
   D-Mannose 6-phosphate [extracellular space] <-> D-Mannose 6-phosphate [periplasm]
   Genes: ECs0268 or ECs1012 or ompN or ECs3104

172. 2-O-alpha-mannosyl-D-glycerate transport via diffusion (extracellular to periplasm)
   2(alpha-D-Mannosyl)-D-glycerate [extracellular space] <-> 2(alpha-D-Mannosyl)-D-glycerate [periplasm]
   Genes: ECs0268 or ECs1012 or ompN or ECs3104

173. D-mannose transport via diffusion (extracellular to periplasm)
   D-Mannose [extracellular space] <-> D-Mannose [periplasm]
   Genes: ECs0268 or ECs1012 or ompN or ECs3104

174. melibiose transport via diffusion (extracellular to periplasm)
   Melibiose [extracellular space] <-> Melibiose [periplasm]
   Genes: ECs0268 or ECs1012 or ompN or ECs3104

175. Methanol transport via diffusion (extracellular to periplasm)
   Methanol [extracellular space] <-> Methanol [periplasm]
   Genes: ompN or ECs1012 or ECs3104 or ECs0268

176. D-methionine transport via diffusion (extracellular to periplasm)
   D-Methionine [extracellular space] <-> D-Methionine [periplasm]
   Genes: ECs0268 or ECs1012 or ompN or ECs3104

177. L-methionine S-oxide diffusion (extracellular)
   L-Methionine Sulfoxide [extracellular space] <-> L-Methionine Sulfoxide [periplasm]
   Genes: ECs0268 or ECs1012 or ompN or ECs3104

178. L-methionine R-oxide diffusion (extracellular)
   L-methionine-R-sulfoxide [extracellular space] <-> L-methionine-R-sulfoxide [periplasm]
   Genes: ECs0268 or ECs1012 or ompN or ECs3104

179. L-methionine transport via diffusion (extracellular to periplasm)
   L-Methionine [extracellular space] <-> L-Methionine [periplasm]
   Genes: ECs0268 or ECs1012 or ompN or ECs3104

180. magnesium (Mg+2) transport via diffusion (extracellular to periplasm)
   magnesium [extracellular space] <-> magnesium [periplasm]
   Genes: ECs0268 or ECs1012 or ompN or ECs3104

181. Minocycline transport via diffusion (extracellular to periplasm)
   minocycline [extracellular space] <-> minocycline [periplasm]
   Genes: ompN or ECs3104 or ECs1012 or ECs0268

182. S-methyl-L-methionine transport via diffusion (extracellular to periplasm)
   S-Methyl-L-methionine [extracellular space] <-> S-Methyl-L-methionine [periplasm]
   Genes: ECs0268 or ECs1012 or ompN or ECs3104

183. mannitol transport via diffusion (extracellular to periplasm)
   D-Mannitol [extracellular space] <-> D-Mannitol [periplasm]
   Genes: ECs0268 or ECs1012 or ompN or ECs3104

184. Manganese (Mn+2) transport via diffusion (extracellular to periplasm)
   Mn2+ [extracellular space] <-> Mn2+ [periplasm]
   Genes: ECs0268 or ECs1012 or ompN or ECs3104

185. molybdate transport via diffusion (extracellular to periplasm)
   Molybdate [extracellular space] <-> Molybdate [periplasm]
   Genes: ECs0268 or ECs1012 or ompN or ECs3104

186. methanesulfonate transport via diffusion (extracellular to periplasm)
   methanesulfonate [extracellular space] <-> methanesulfonate [periplasm]
   Genes: ECs0268 or ECs1012 or ompN or ECs3104

187. nitrious oxide transport via diffusion (extracellular to periplasm)
   Nitrous oxide [extracellular space] <-> Nitrous oxide [periplasm]
   Genes: ECs0268 or ECs1012 or ompN or ECs3104

188. Nicotinic acid transport via diffusion (extracellular to periplasm)
   Nicotinate [extracellular space] <-> Nicotinate [periplasm]
   Genes: ECs0268 or ECs1012 or ompN or ECs3104

189. sodium transport via diffusion (extracellular to periplasm)
   Sodium [extracellular space] <-> Sodium [periplasm]
   Genes: ECs0268 or ECs1012 or ompN or ECs3104

190. ammonia transport via diffusion (extracellular to periplasm)
   Ammonium [extracellular space] <-> Ammonium [periplasm]
   Genes: ECs0268 or ECs1012 or ompN or ECs3104

191. nickel transport via diffusion (extracellular to periplasm)
   nickel [extracellular space] <-> nickel [periplasm]
   Genes: ECs0268 or ECs1012 or ompN or ECs3104

192. NMN transport via diffusion (extracellular to periplasm)
   NMN [extracellular space] <-> NMN [periplasm]
   Genes: ECs0268 or ECs1012 or ompN or ECs3104

193. nitrite transport via diffusion (extracellular to periplasm)
   Nitrite [extracellular space] <-> Nitrite [periplasm]
   Genes: ECs0268 or ECs1012 or ompN or ECs3104

194. nitrate transport via diffusion (extracellular to periplasm)
   Nitrate [extracellular space] <-> Nitrate [periplasm]
   Genes: ompN or ECs0268 or ECs1012 or ECs3104

195. nitric oxide transport via diffusion (extracellular to periplasm)
   Nitric oxide [extracellular space] <-> Nitric oxide [periplasm]
   Genes: ECs0268 or ECs1012 or ompN or ECs3104

196. superoxide anion transport via diffusion (extracellular to periplasm)
   Superoxide anion [extracellular space] <-> Superoxide anion [periplasm]
   Genes: ompN or ECs3104 or ECs0268 or ECs1012

197. oxygen transport via diffusion (extracellular to periplasm)
   O2 [extracellular space] <-> O2 [periplasm]
   Genes: ECs0268 or ECs1012 or ompN or ECs3104

198. Octanoate transport via diffusion (extracellular to periplasm)
   octanoate (n-C8:0) [extracellular space] <-> octanoate (n-C8:0) [periplasm]
   Genes: ECs0268 or ECs1012 or ompN or ECs3104

199. ornithine transport via diffusion (extracellular to periplasm)
   Ornithine [extracellular space] <-> Ornithine [periplasm]
   Genes: ECs0268 or ECs1012 or ompN or ECs3104

200. Orotate transport via diffusion (extracellular to periplasm)
   Orotate [extracellular space] <-> Orotate [periplasm]
   Genes: ECs3104 or ompN or ECs1012 or ECs0268

201. phenethylacetaldehyde transport via diffusion (extracellular to periplasm)
   Phenylacetaldehyde [extracellular space] <-> Phenylacetaldehyde [periplasm]
   Genes: ECs0268 or ECs1012 or ompN or ECs3104

202. phenethylamine transport via diffusion (extracellular to periplasm)
   Phenethylamine [extracellular space] <-> Phenethylamine [periplasm]
   Genes: ECs0268 or ECs1012 or ompN or ECs3104

203. L-phenylalanine transport via diffusion (extracellular to periplasm)
   L-Phenylalanine [extracellular space] <-> L-Phenylalanine [periplasm]
   Genes: ECs0268 or ECs1012 or ompN or ECs3104

204. phosphate transport via diffusion (extracellular to periplasm)
   Phosphate [extracellular space] <-> Phosphate [periplasm]
   Genes: ECs0268 or ECs1012 or ompN or ECs3104

205. Pantothenate transport via diffusion (extracellular to periplasm)
   (R)-Pantothenate [extracellular space] <-> (R)-Pantothenate [periplasm]
   Genes: ECs0268 or ECs1012 or ompN or ECs3104

206. propanal transport via diffusion (extracellular to periplasm)
   Propanal [extracellular space] <-> Propanal [periplasm]
   Genes: ECs0268 or ECs1012 or ompN or ECs3104

207. propionate transport via diffusion
   Propionate (n-C3:0) [extracellular space] <-> Propionate (n-C3:0) [periplasm]
   Genes: ompN or ECs1012 or ECs3104 or ECs0268

208. 3-phenylpropionate transport via diffusion (extracellular to periplasm)
   Phenylpropanoate [extracellular space] <-> Phenylpropanoate [periplasm]
   Genes: ECs0268 or ECs1012 or ompN or ECs3104

209. Phosphonate transport via diffusion (extracellular to periplasm)
   Phosphonate [extracellular space] <-> Phosphonate [periplasm]
   Genes: ECs0268 or ECs1012 or ompN or ECs3104

210. L-Prolinylglycine transport via diffusion (extracellular to periplasm)
   L-Prolinylglycine [extracellular space] <-> L-Prolinylglycine [periplasm]
   Genes: ECs0268 or ECs1012 or ompN or ECs3104

211. L-proline transport via diffusion (extracellular to periplasm)
   L-Proline [extracellular space] <-> L-Proline [periplasm]
   Genes: ompN or ECs3104 or ECs0268 or ECs1012

212. psicoselysine transporter via diffusion (extracellular)
   psicoselysine [extracellular space] <-> psicoselysine [periplasm]
   Genes: ECs3104 or ompN or ECs0268 or ECs1012

213. phospho-L-serine transport via diffusion (extracellular to periplasm)
   O-Phospho-L-serine [extracellular space] <-> O-Phospho-L-serine [periplasm]
   Genes: ECs0268 or ECs1012 or ompN or ECs3104

214. putrescine transport via diffusion (extracellular to periplasm)
   Putrescine [extracellular space] <-> Putrescine [periplasm]
   Genes: ECs0268 or ECs1012 or ompN or ECs3104

215. pyridoxamine transport via diffusion (extracellular)
   Pyridoxamine [extracellular space] <-> Pyridoxamine [periplasm]
   Genes: ECs3104 or ECs1012 or ompN or ECs0268

216. pyridoxine transport via diffusion (extracellular)
   Pyridoxine [extracellular space] <-> Pyridoxine [periplasm]
   Genes: ECs3104 or ECs1012 or ompN or ECs0268

217. pyridoxal transport via diffusion (extracellular)
   Pyridoxal [extracellular space] <-> Pyridoxal [periplasm]
   Genes: ECs3104 or ECs1012 or ompN or ECs0268

218. pyruvate transport via diffusion (extracellular to periplasm)
   Pyruvate [extracellular space] <-> Pyruvate [periplasm]
   Genes: ECs0268 or ECs1012 or ompN or ECs3104

219. Quinate transport via diffusion (extracellular to periplasm)
   Quinate [extracellular space] <-> Quinate [periplasm]
   Genes: ECs3104 or ompN or ECs0268 or ECs1012

220. Ribose 5-phosphate transport via diffusion (extracellular to periplasm)
   alpha-D-Ribose 5-phosphate [extracellular space] <-> alpha-D-Ribose 5-phosphate [periplasm]
   Genes: ECs0268 or ECs1012 or ompN or ECs3104

221. ribose transport via diffusion (extracellular to periplasm)
   D-Ribose [extracellular space] <-> D-Ribose [periplasm]
   Genes: ECs0268 or ECs1012 or ompN or ECs3104

222. L-rhamnose transport via diffusion (extracellular to periplasm)
   L-Rhamnose [extracellular space] <-> L-Rhamnose [periplasm]
   Genes: ECs3104 or ECs0268 or ECs1012 or ompN

223. D-sorbitol transport via diffusion (extracellular to periplasm)
   D-Sorbitol [extracellular space] <-> D-Sorbitol [periplasm]
   Genes: ECs0268 or ECs1012 or ompN or ECs3104

224. selenate transport via diffusion (extracellular to periplasm)
   Selenate [extracellular space] <-> Selenate [periplasm]
   Genes: ompN or ECs1012 or ECs3104 or ECs0268

225. L-serine transport via diffusion (extracellular to periplasm)
   L-Serine [extracellular space] <-> L-Serine [periplasm]
   Genes: ECs0268 or ECs1012 or ompN or ECs3104

226. shikimate transport via diffusion (extracellular to periplasm)
   Shikimate [extracellular space] <-> Shikimate [periplasm]
   Genes: ECs0268 or ECs1012 or ompN or ECs3104

227. selenite transport via diffusion (extracellular to periplasm)
   selenite [extracellular space] <-> selenite [periplasm]
   Genes: ompN or ECs1012 or ECs3104 or ECs0268

228. SO2 transport via diffusion (extracellular to periplasm)
   sulfur dioxide [extracellular space] <-> sulfur dioxide [periplasm]
   Genes: ECs0268 or ECs1012 or ompN or ECs3104

229. sulfite transport via diffusion (extracellular to periplasm)
   Sulfite [extracellular space] <-> Sulfite [periplasm]
   Genes: ECs0268 or ECs1012 or ompN or ECs3104

230. sulfate transport via diffusion (extracellular to periplasm)
   Sulfate [extracellular space] <-> Sulfate [periplasm]
   Genes: ECs0268 or ECs1012 or ompN or ECs3104

231. spermidine transport via diffusion (extracellular to periplasm)
   Spermidine [extracellular space] <-> Spermidine [periplasm]
   Genes: ECs0268 or ECs1012 or ompN or ECs3104

232. succinate transport via diffusion (extracellular to periplasm)
   Succinate [extracellular space] <-> Succinate [periplasm]
   Genes: ECs0268 or ECs1012 or ompN or ECs3104

233. sucrose transport transport via diffusion (extracellular to periplasm)
   Sucrose [extracellular space] <-> Sucrose [periplasm]
   Genes: ECs0268 or ECs1012 or ompN or ECs3104

234. sucrose transport via permease
   Sucrose [periplasm] -> Sucrose [cytosol]
   Genes: ECs3241

235. sulfoaceate transport via diffusion (extracellular to periplasm)
   sulfoacetate [extracellular space] <-> sulfoacetate [periplasm]
   Genes: ompN or ECs3104 or ECs0268 or ECs1012

236. D-tartrate transport via diffusion (extracellular to periplasm)
   D-tartrate [extracellular space] <-> D-tartrate [periplasm]
   Genes: ompN or ECs3104 or ECs0268 or ECs1012

237. Tartrate transport via diffusion (extracellular to periplasm)
   L-tartrate [extracellular space] <-> L-tartrate [periplasm]
   Genes: ECs0268 or ECs1012 or ompN or ECs3104

238. taurine transport via diffusion (extracellular to periplasm)
   Taurine [extracellular space] <-> Taurine [periplasm]
   Genes: ECs0268 or ECs1012 or ompN or ECs3104

239. Thiocyanate transport via diffusion (extracellular to periplasm)
   Thiocyanate [extracellular space] <-> Thiocyanate [periplasm]
   Genes: ECs0268 or ECs1012 or ompN or ECs3104

240. thymidine transport via diffusion (extracellular to periplasm)
   Thymidine [extracellular space] <-> Thymidine [periplasm]
   Genes: ECs0268 or ECs1012 or ompN or ECs3104

241. Thiamine transport via diffusion (extracellular to periplasm)
   Thiamin [extracellular space] <-> Thiamin [periplasm]
   Genes: ECs0268 or ECs1012 or ompN or ECs3104

242. phospho-L-threonine transport via diffusion (extracellular to periplasm)
   L-Threonine O-3-phosphate [extracellular space] <-> L-Threonine O-3-phosphate [periplasm]
   Genes: ECs0268 or ECs1012 or ompN or ECs3104

243. L-threonine transport via diffusion (extracellular to periplasm)
   L-Threonine [extracellular space] <-> L-Threonine [periplasm]
   Genes: ECs0268 or ECs1012 or ompN or ECs3104

244. thymine transport via diffusion (extracellular to periplasm)
   Thymine [extracellular space] <-> Thymine [periplasm]
   Genes: ECs1012 or ompN or ECs3104 or ECs0268

245. Trimethylamine N-oxide transport via diffusion (extracellular to periplasm)
   Trimethylamine N-oxide [extracellular space] <-> Trimethylamine N-oxide [periplasm]
   Genes: ECs0268 or ECs1012 or ompN or ECs3104

246. Trimethylamine transport via diffusion (extracellular to periplasm)
   trimethylamine [extracellular space] <-> trimethylamine [periplasm]
   Genes: ECs0268 or ECs1012 or ompN or ECs3104

247. trehalose transport via diffusion (extracellular to periplasm)
   Trehalose [extracellular space] <-> Trehalose [periplasm]
   Genes: ECs0268 or ECs1012 or ompN or ECs3104

248. L-tryptophan transport via diffusion (extracellular to periplasm)
   L-Tryptophan [extracellular space] <-> L-Tryptophan [periplasm]
   Genes: ECs0268 or ECs1012 or ompN or ECs3104

249. thiosulfate transport via diffusion (extracellular to periplasm)
   Thiosulfate [extracellular space] <-> Thiosulfate [periplasm]
   Genes: ECs0268 or ECs1012 or ompN or ECs3104

250. Tetracycline transport via diffusion (extracellular to periplasm)
   tetracycline [extracellular space] <-> tetracycline [periplasm]
   Genes: ompN or ECs3104 or ECs1012 or ECs0268

251. tungstate transport via diffusion (extracellular to periplasm)
   tungstate [extracellular space] <-> tungstate [periplasm]
   Genes: ECs3104 or ompN or ECs0268 or ECs1012

252. tyramine transport via diffusion (extracellular to periplasm)
   Tyramine [extracellular space] <-> Tyramine [periplasm]
   Genes: ECs0268 or ECs1012 or ompN or ECs3104

253. phopho-L-tyrosine transport via diffusion (extracellular to periplasm)
   Phosphotyrosine [extracellular space] <-> Phosphotyrosine [periplasm]
   Genes: ECs3104 or ECs0268 or ECs1012 or ompN

254. L-tyrosine transport via diffusion (extracellular to periplasm)
   L-Tyrosine [extracellular space] <-> L-Tyrosine [periplasm]
   Genes: ECs0268 or ECs1012 or ompN or ECs3104

255. UDP-N-acetyl-D-glucosamine transport via diffusion (extracellular to periplasm)
   UDP-N-acetyl-D-glucosamine [extracellular space] <-> UDP-N-acetyl-D-glucosamine [periplasm]
   Genes: ECs0268 or ECs1012 or ompN or ECs3104

256. UDP-N-acetyl-D-galactosamine transport via diffusion (extracellular to periplasm)
   UDP-N-acetyl-D-galactosamine [extracellular space] <-> UDP-N-acetyl-D-galactosamine [periplasm]
   Genes: ECs0268 or ECs1012 or ompN or ECs3104

257. UDPgalactose transport via diffusion (extracellular to periplasm)
   UDPgalactose [extracellular space] <-> UDPgalactose [periplasm]
   Genes: ECs0268 or ECs1012 or ompN or ECs3104

258. UDP-D-glucuronate transport via diffusion (extracellular to periplasm)
   UDP-D-glucuronate [extracellular space] <-> UDP-D-glucuronate [periplasm]
   Genes: ECs0268 or ECs1012 or ompN or ECs3104

259. UDPglucose transport via diffusion (extracellular to periplasm)
   UDPglucose [extracellular space] <-> UDPglucose [periplasm]
   Genes: ECs0268 or ECs1012 or ompN or ECs3104

260. UMP transport via diffusion (extracellular to periplasm)
   UMP [extracellular space] <-> UMP [periplasm]
   Genes: ECs1012 or ompN or ECs3104 or ECs0268

261. uracil transport via diffusion (extracellular to periplasm)
   Uracil [extracellular space] <-> Uracil [periplasm]
   Genes: ECs0268 or ECs1012 or ompN or ECs3104

262. Urea transport via diffusion (extracellular to periplasm)
   Urea [extracellular space] <-> Urea [periplasm]
   Genes: ECs0268 or ECs1012 or ompN or ECs3104

263. L-valine transport via diffusion (extracellular to periplasm)
   L-Valine [extracellular space] <-> L-Valine [periplasm]
   Genes: ECs0268 or ECs1012 or ompN or ECs3104

264. xanthine transport via diffusion (extracellular to periplasm)
   Xanthine [extracellular space] <-> Xanthine [periplasm]
   Genes: ECs0268 or ECs1012 or ompN or ECs3104

265. XMP transport via diffusion (extracellular to periplasm)
   Xanthosine 5'-phosphate [extracellular space] <-> Xanthosine 5'-phosphate [periplasm]
   Genes: ECs0268 or ECs1012 or ompN or ECs3104

266. xanthosine transport via diffusion (extracellular to periplasm)
   Xanthosine [extracellular space] <-> Xanthosine [periplasm]
   Genes: ECs0268 or ECs1012 or ompN or ECs3104

267. L-xylulose transport via diffusion (extracellular to periplasm)
   L-Xylulose [extracellular space] <-> L-Xylulose [periplasm]
   Genes: ECs0268 or ECs1012 or ompN or ECs3104

268. D-xylose transport via diffusion (extracellular to periplasm)
   D-Xylose [extracellular space] <-> D-Xylose [periplasm]
   Genes: ECs0268 or ECs1012 or ompN or ECs3104

269. zinc (Zn+2) transport via diffusion (extracellular to periplasm)
   Zinc [extracellular space] <-> Zinc [periplasm]
   Genes: ECs0268 or ECs1012 or ompN or ECs3104

270. deoxyribose transport via diffusion extracellular to periplasm
   2-Deoxy-D-ribose [extracellular space] <-> 2-Deoxy-D-ribose [periplasm]
   Genes: ECs0268 or ompN or ECs3104

271. 3 Phospho D glycerate transport via diffusion extracellular to periplasm
   3-Phospho-D-glycerate [extracellular space] <-> 3-Phospho-D-glycerate [periplasm]
   Genes: ECs0268 or ompN or ECs3104

272. Salmochelin SX via diffusion extracellular to periplasm
   Salmochelin-SX [extracellular space] <-> Salmochelin-SX [periplasm]
   Genes: ECs0268 or ompN or ECs3104

273. citrate transport via diffusion extracellular to periplasm
   Isocitrate [extracellular space] <-> Isocitrate [periplasm]
   Genes: ECs0268 or ompN or ECs3104

274. L cystine transport via diffusion extracellular to periplasm
   L-Cystine [extracellular space] <-> L-Cystine [periplasm]
   Genes: ECs0268 or ompN or ECs3104

275. Oxaloacetate transport via diffusion extracellular to periplasm, EC 5.3.2.2
   Oxaloacetate [extracellular space] <-> Oxaloacetate [periplasm]
   Genes: ompN or ECs0268 or ECs3104

276. Tetrathionate transport via diffusion extracellular to periplasm
   Tetrathionate [extracellular space] <-> Tetrathionate [periplasm]
   Genes: ECs0268 or ompN or ECs3104

277. D Tagatose transport via diffusion extracellular to periplasm
   D-Tagatose [extracellular space] <-> D-Tagatose [periplasm]
   Genes: ECs0268 or ompN or ECs3104

278. cisaconitat transport via diffusion extracellular to periplasm
   cis-Aconitate [extracellular space] <-> cis-Aconitate [periplasm]
   Genes: ECs0268 or ompN or ECs3104

279. Aminoimidazole riboside transport via diffusion extracellular to periplasm
   Aminoimidazole-riboside [extracellular space] <-> Aminoimidazole-riboside [periplasm]
   Genes: ECs0268 or ompN or ECs3104

280. D Glycerate 2 phosphate transport via diffusion extracellular to periplasm
   D-Glycerate-2-phosphate [extracellular space] <-> D-Glycerate-2-phosphate [periplasm]
   Genes: ECs0268 or ompN or ECs3104

281. AEP transport via diffusion extracellular to periplasm
   2-Aminoethylphosphonate [extracellular space] <-> 2-Aminoethylphosphonate [periplasm]
   Genes: ECs0268 or ompN or ECs3104

282. Formamide transport via diffusion extracellular to periplasm
   Formamide [extracellular space] <-> Formamide [periplasm]
   Genes: ECs0268 or ompN or ECs3104

283. cellobiose transport transport via diffusion extracellular to periplasm
   cellobiose [extracellular space] <-> Cellobiose [periplasm]
   Genes: ECs0268 or ECs1012 or ompN or ECs3104

284. raffinose transport transport via diffusion extracellular to periplasm
   Raffinose [extracellular space] <-> Raffinose [periplasm]
   Genes: ECs0268 or ECs1012 or ompN or ECs3104

285. 3 hydroxyphenylacetic acid transport via diffusion extracellular to periplasm
   3 Hydroxyphenylacetic acid [extracellular space] <-> 3 Hydroxyphenylacetic acid [periplasm]
   Genes: ECs0268 or ECs1012 or ompN or ECs3104

286. D Galactosamine transport transport via diffusion extracellular to periplasm
   D Galactosamine [extracellular space] <-> D Galactosamine [periplasm]
   Genes: ECs0268 or ECs1012 or ompN or ECs3104

287. Salicin transport transport via diffusion extracellular to periplasm
   Salicin [extracellular space] <-> Salicin [periplasm]
   Genes: ECs0268 or ECs1012 or ompN or ECs3104

288. D-arabinose transport via diffusion (extracellular to periplasm)
   D-Arabinose [extracellular space] <-> D-Arabinose [periplasm]
   Genes: ECs0268 or ECs1012 or ompN or ECs3104